De Novo Triacylglycerol Biosynthesis TG(10:0/i-15:0/a-13:0) (SMP0158888)

Organism: Bos taurus
Category: Metabolite Pathway / Metabolic
Propagated by homology from SMP0032161

Summary
A triglyceride (TG, triacylglycerol, TAG, or triacylglyceride) is an ester derived from glycerol and three fatty acids. Triglycerides are the main constituents of body fat in humans and other animals, as well as vegetable fat. They are also present in the blood to enable the bidirectional transference of adipose fat and blood glucose from the liver, and are a major component of human skin oils. (Wikipedia) De novo biosynthesis of triglycerides is also known as the phosphatidic acid pathway, and it is mainly associated with the liver and adipose tissue. All membrane-localized enzymes are coloured dark green in the image. First, dihydroxyacetone phosphate (or glycerone phosphate) from glycolysis is used by the cytosolic enzyme glycerol-3-phosphate dehydrogenase [NAD(+)] to synthesize sn-glycerol 3-phosphate. Second, the mitochondrial outer membrane enzyme glycerol-3-phosphate acyltransferase esterifies an acyl-group to the sn-1 position of sn-glycerol 3-phosphate to form 1-acyl-sn-glycerol 3-phosphate (lysophosphatidic acid or LPA). The next three steps are localized to the endoplasmic reticulum membrane. The enzyme 1-acyl-sn-glycerol-3-phosphate acyltransferase converts LPA into phosphatidic acid (1,2-diacyl-sn-glycerol 3-phosphate) by esterifying an acyl-group to the sn-2 position of the glycerol backbone. Next, magnesium-dependent phosphatidate phosphatase catalyzes the conversion of phosphatidic acid into diacylglycerol. Last, the enzyme diacylglycerol O-acyltransferase synthesizes triacylglycerol from diacylglycerol and a fatty acyl-CoA.

Proteins
Glycerol-3-phosphate dehydrogenase [NAD(+)], cytoplasmic (GPD1, Q5EA88)

Metabolites
Anteisotridecanoyl-CoA; Coenzyme A; Decanoyl-CoA; DG(10:0/i-15:0/0:0); Dihydroxyacetone phosphate; Glycerol 3-phosphate; Hydrogen Ion; Isopentadecanoyl-CoA; LysoPA(10:0/0:0); NAD; NADH; PA(10:0/i-15:0); Phosphate; TG(10:0/i-15:0/a-13:0); Water

Reactions among these elements
1. Dihydroxyacetone phosphate + NADH => Glycerol 3-phosphate + NAD; catalysed by Glycerol-3-phosphate dehydrogenase [NAD(+)], cytoplasmic (GPD1)
2. Decanoyl-CoA + Glycerol 3-phosphate => Coenzyme A + LysoPA(10:0/0:0); catalysed by Glycerol-3-phosphate acyltransferase (GNPAT), glycerol-3-phosphate acyltransferase
3. LysoPA(10:0/0:0) + Isopentadecanoyl-CoA => Coenzyme A + PA(10:0/i-15:0); catalysed by 1-Acyl-sn-glycerol-3-phosphate acyltransferase (AGPAT1)
4. PA(10:0/i-15:0) + Water => DG(10:0/i-15:0/0:0) + Phosphate; catalysed by Phosphatidate phosphatase
5. DG(10:0/i-15:0/0:0) + Anteisotridecanoyl-CoA => TG(10:0/i-15:0/a-13:0) + Coenzyme A; catalysed by Diacylglycerol O-acyltransferase

References
PMID 16305752, PMID 16276094, PMID 11860120, PMID 19393038, PMID 11827942, PMID 12077321